Model Exported from COBRA Toolbox (hongzhonglu/yeast_GEM_multi_omics_analysis): Ubiquinone and other terpenoid-quinone biosynthesis
Organism: Saccharomyces cerevisiae S288C
5 reactions and 3 genes.

1. 3-hexaprenyl-4,5-dihydroxybenzoate hydroxylase
   3-hexaprenyl-4-hydroxybenzoic acid + 0.5 oxygen → 3-hexaprenyl-4,5-dihydroxybenzoic acid  (cytoplasm)
   Genes: YAH1 or ARH1

2. 4-hydroxybenzoate formation
   4-hydroxybenzoyl-CoA + H2O → 4-hydroxybenzoate + coenzyme A + H+  (cytoplasm)

3. geranylgeranyltranstransferase
   geranylgeranyl diphosphate + isopentenyl diphosphate → diphosphate + pentaprenyl diphosphate  (cytoplasm)

4. chorismate pyruvate lyase
   chorismate → 4-hydroxybenzoate + pyruvate  (cytoplasm)

5. NADPH2:quinone oxidoreductase
   H+ + NADPH + 2 quinone ⇌ NADP(+) + 2 1,4-benzosemiquinone  (cytoplasm)
   Genes: ZTA1
   Note: added after new annotation (PR #142)